Pathway: Biosynthesis of amino acids - Alkalitalea saponilacus
KEGG pathway asx01230
Organism: Alkalitalea saponilacus (Prokaryotes > Bacteria > Bacteroidota > Alkalitalea)
Genes are placed on KEGG's reference pathway by orthology. The organism may not use every step.
Only part of this genome's gene assignments is listed here.
Class: Pathway map

## Valine/isoleucine biosynthesis, pyruvate => valine / 2-oxobutanoate => isoleucine (module M00019, complete in this genome)
(1) Pyruvate => (S)-2-Acetolactate. (S)-2-Acetolactate + CO2 <=> 2 Pyruvate (R00226, EC 2.2.1.6). Catalysed by acetolactate synthase I/II/III large subunit: ilvB (CDL62_07390); acetolactate synthase I/III small subunit: ilvN (CDL62_07385).
(2) (S)-2-Acetolactate <=> 3-Hydroxy-3-methyl-2-oxobutanoic acid (R05071, EC 1.1.1.86). Catalysed by ketol-acid reductoisomerase: ilvC (CDL62_07380).
(3) 3-Hydroxy-3-methyl-2-oxobutanoic acid => (R)-2,3-Dihydroxy-3-methylbutanoate. (R)-2,3-Dihydroxy-3-methylbutanoate + NADP+ <=> 3-Hydroxy-3-methyl-2-oxobutanoic acid + NADPH + H+ (R04440, EC 1.1.1.86). Catalysed by ketol-acid reductoisomerase: ilvC.
* Alternative to steps 2-3: (S)-2-Acetolactate => (R)-2,3-Dihydroxy-3-methylbutanoate. (R)-2,3-Dihydroxy-3-methylbutanoate + NADP+ <=> (S)-2-Acetolactate + NADPH + H+ (R04439, EC 1.1.1.86). Catalysed by ketol-acid reductoisomerase: ilvC.
(4) (R)-2,3-Dihydroxy-3-methylbutanoate => 3-Methyl-2-oxobutanoic acid. (R)-2,3-Dihydroxy-3-methylbutanoate <=> 3-Methyl-2-oxobutanoic acid + H2O (R04441, EC 4.2.1.9). Catalysed by dihydroxy-acid dehydratase: CDL62_07395, ilvD (CDL62_16180).
(5) 3-Methyl-2-oxobutanoic acid <=> L-Valine. L-Valine + 2-Oxoglutarate <=> 3-Methyl-2-oxobutanoic acid + L-Glutamate (R01214, EC 2.6.1.42). Catalysed by branched-chain amino acid aminotransferase: CDL62_08225, CDL62_18425.
(6) New starting compound: 2-Oxobutanoate => (S)-2-Aceto-2-hydroxybutanoate. Pyruvate + 2-Oxobutanoate <=> (S)-2-Aceto-2-hydroxybutanoate + CO2 (R08648, EC 2.2.1.6). Catalysed by acetolactate synthase I/II/III large subunit: ilvB; acetolactate synthase I/III small subunit: ilvN.
(7) (S)-2-Aceto-2-hydroxybutanoate <=> (R)-3-Hydroxy-3-methyl-2-oxopentanoate (R05069, EC 1.1.1.86). Catalysed by ketol-acid reductoisomerase: ilvC.
(8) (R)-3-Hydroxy-3-methyl-2-oxopentanoate => (R)-2,3-Dihydroxy-3-methylpentanoate. (R)-2,3-Dihydroxy-3-methylpentanoate + NADP+ <=> (R)-3-Hydroxy-3-methyl-2-oxopentanoate + NADPH + H+ (R05068, EC 1.1.1.86). Catalysed by ketol-acid reductoisomerase: ilvC.
(9) (R)-2,3-Dihydroxy-3-methylpentanoate => (S)-3-Methyl-2-oxopentanoic acid. (R)-2,3-Dihydroxy-3-methylpentanoate <=> (S)-3-Methyl-2-oxopentanoic acid + H2O (R05070, EC 4.2.1.9). Catalysed by dihydroxy-acid dehydratase: CDL62_07395, ilvD.
(10) (S)-3-Methyl-2-oxopentanoic acid <=> L-Isoleucine. L-Isoleucine + 2-Oxoglutarate <=> (S)-3-Methyl-2-oxopentanoic acid + L-Glutamate (R02199, EC 2.6.1.42). Catalysed by branched-chain amino acid aminotransferase: CDL62_08225, CDL62_18425.

## Lysine biosynthesis, DAP aminotransferase pathway, aspartate => lysine (module M00527, complete in this genome)
(1) L-Aspartate => 4-Phospho-L-aspartate. ATP + L-Aspartate <=> ADP + 4-Phospho-L-aspartate (R00480, EC 2.7.2.4). Catalysed by aspartate kinase: CDL62_04115, CDL62_05235; bifunctional aspartokinase / homoserine dehydrogenase 1: CDL62_01900.
(2) 4-Phospho-L-aspartate => L-Aspartate 4-semialdehyde. L-Aspartate 4-semialdehyde + Orthophosphate + NADP+ <=> 4-Phospho-L-aspartate + NADPH + H+ (R02291, EC 1.2.1.11). Catalysed by aspartate-semialdehyde dehydrogenase: CDL62_09365.
(3) L-Aspartate 4-semialdehyde => (2S,4S)-4-Hydroxy-2,3,4,5-tetrahydrodipicolinate. L-Aspartate 4-semialdehyde + Pyruvate <=> (2S,4S)-4-Hydroxy-2,3,4,5-tetrahydrodipicolinate + H2O (R10147, EC 4.3.3.7). Catalysed by 4-hydroxy-tetrahydrodipicolinate synthase: CDL62_03500.
(4) (2S,4S)-4-Hydroxy-2,3,4,5-tetrahydrodipicolinate => 2,3,4,5-Tetrahydrodipicolinate. 2,3,4,5-Tetrahydrodipicolinate + NAD+ + H2O <=> (2S,4S)-4-Hydroxy-2,3,4,5-tetrahydrodipicolinate + NADH + H+ (R04198, EC 1.17.1.8). Catalysed by 4-hydroxy-tetrahydrodipicolinate reductase: dapB (CDL62_17865). Alternatively: 2,3,4,5-Tetrahydrodipicolinate + NADP+ + H2O <=> (2S,4S)-4-Hydroxy-2,3,4,5-tetrahydrodipicolinate + NADPH + H+ (R04199, EC 1.17.1.8). Catalysed by 4-hydroxy-tetrahydrodipicolinate reductase: dapB.
(5) 2,3,4,5-Tetrahydrodipicolinate => LL-2,6-Diaminoheptanedioate. LL-2,6-Diaminoheptanedioate + 2-Oxoglutarate <=> 2,3,4,5-Tetrahydrodipicolinate + L-Glutamate + H2O (R07613, EC 2.6.1.83). Catalysed by LL-diaminopimelate aminotransferase: CDL62_02665.
(6) LL-2,6-Diaminoheptanedioate <=> meso-2,6-Diaminoheptanedioate (R02735, EC 5.1.1.7). Catalysed by diaminopimelate epimerase: CDL62_14185.
(7) meso-2,6-Diaminoheptanedioate => L-Lysine. meso-2,6-Diaminoheptanedioate <=> L-Lysine + CO2 (R00451, EC 4.1.1.20). Catalysed by diaminopimelate decarboxylase: lysA (CDL62_05230).

## Tryptophan biosynthesis, chorismate => tryptophan (module M00023, complete in this genome)
(1) Chorismate => Anthranilate. Chorismate + Ammonia <=> Anthranilate + Pyruvate + H2O (R00985, EC 4.1.3.27). Catalysed by anthranilate synthase component I: CDL62_05130; anthranilate synthase component II: CDL62_05125. Alternatively: Chorismate + L-Glutamine <=> Anthranilate + Pyruvate + L-Glutamate (R00986, EC 4.1.3.27). Catalysed by anthranilate synthase component I: CDL62_05130; anthranilate synthase component II: CDL62_05125.
(2) Anthranilate => N-(5-Phospho-D-ribosyl)anthranilate. N-(5-Phospho-D-ribosyl)anthranilate + Diphosphate <=> Anthranilate + 5-Phospho-alpha-D-ribose 1-diphosphate (R01073, EC 2.4.2.18). Catalysed by anthranilate phosphoribosyltransferase: trpD (CDL62_05120).
(3) N-(5-Phospho-D-ribosyl)anthranilate <=> 1-(2-Carboxyphenylamino)-1-deoxy-D-ribulose 5-phosphate (R03509, EC 5.3.1.24). Catalysed by phosphoribosylanthranilate isomerase: CDL62_05025.
(4) 1-(2-Carboxyphenylamino)-1-deoxy-D-ribulose 5-phosphate => Indoleglycerol phosphate. 1-(2-Carboxyphenylamino)-1-deoxy-D-ribulose 5-phosphate <=> Indoleglycerol phosphate + CO2 + H2O (R03508, EC 4.1.1.48). Catalysed by indole-3-glycerol phosphate synthase: CDL62_05030.
(5) Indoleglycerol phosphate => L-Tryptophan. L-Serine + Indoleglycerol phosphate <=> L-Tryptophan + D-Glyceraldehyde 3-phosphate + H2O (R02722, EC 4.2.1.20). Catalysed by tryptophan synthase alpha chain: CDL62_05015; tryptophan synthase beta chain: trpB (CDL62_05020), trpB (CDL62_12455).

## Glycolysis, core module involving three-carbon compounds (module M00002, complete in this genome)
(1) Glycerone phosphate <=> D-Glyceraldehyde 3-phosphate. D-Glyceraldehyde 3-phosphate <=> Glycerone phosphate (R01015, EC 5.3.1.1). Catalysed by triosephosphate isomerase (TIM): CDL62_17580.
(2) D-Glyceraldehyde 3-phosphate <=> 3-Phospho-D-glyceroyl phosphate. D-Glyceraldehyde 3-phosphate + Orthophosphate + NAD+ <=> 3-Phospho-D-glyceroyl phosphate + NADH + H+ (R01061, EC 1.2.1.12). Catalysed by glyceraldehyde 3-phosphate dehydrogenase (phosphorylating): gap (CDL62_03175).
(3) 3-Phospho-D-glyceroyl phosphate <=> 3-Phospho-D-glycerate. ATP + 3-Phospho-D-glycerate <=> ADP + 3-Phospho-D-glyceroyl phosphate (R01512, EC 2.7.2.3). Catalysed by phosphoglycerate kinase: pgk (CDL62_10145).
(4) 3-Phospho-D-glycerate <=> 2-Phospho-D-glycerate. 2-Phospho-D-glycerate <=> 3-Phospho-D-glycerate (R01518, EC 5.4.2.12). Catalysed by 2,3-bisphosphoglycerate-independent phosphoglycerate mutase: CDL62_11310; 2,3-bisphosphoglycerate-independent phosphoglycerate mutase: CDL62_16530.
(5) 2-Phospho-D-glycerate <=> Phosphoenolpyruvate. 2-Phospho-D-glycerate <=> Phosphoenolpyruvate + H2O (R00658, EC 4.2.1.11). Catalysed by enolase 1/2/3: CDL62_04495.
(6) Phosphoenolpyruvate => Pyruvate. ATP + Pyruvate <=> ADP + Phosphoenolpyruvate (R00200, EC 2.7.1.40). Catalysed by pyruvate kinase: pyk (CDL62_17530).

## Isoleucine biosynthesis, pyruvate => 2-oxobutanoate (module M00535, complete in this genome)
(1) Pyruvate => (R)-2-Methylmalate. Acetyl-CoA + Pyruvate + H2O <=> (R)-2-Methylmalate + CoA (R07399, EC 2.3.3.21). Catalysed by (R)-citramalate synthase: CDL62_07360.
(2) (R)-2-Methylmalate => 2-Methylmaleate. (R)-2-Methylmalate <=> 2-Methylmaleate + H2O (R03896, EC 4.2.1.35). Catalysed by 3-isopropylmalate/(R)-2-methylmalate dehydratase large subunit: leuC (CDL62_07370); 3-isopropylmalate/(R)-2-methylmalate dehydratase small subunit: leuD (CDL62_07365).
(3) 2-Methylmaleate => D-erythro-3-Methylmalate. 2-Methylmaleate + H2O <=> D-erythro-3-Methylmalate (R03898, EC 4.2.1.35). Catalysed by 3-isopropylmalate/(R)-2-methylmalate dehydratase large subunit: leuC; 3-isopropylmalate/(R)-2-methylmalate dehydratase small subunit: leuD.
(4) D-erythro-3-Methylmalate => 2-Oxobutanoate. 2-Oxobutanoate + CO2 + NADH + H+ <=> D-erythro-3-Methylmalate + NAD+ (R00994, EC 1.1.1.85). Catalysed by 3-isopropylmalate dehydrogenase: leuB (CDL62_07355).

## Serine biosynthesis, glycerate-3P => serine (module M00020, complete in this genome)
(1) 3-Phospho-D-glycerate <=> 3-Phosphonooxypyruvate. 3-Phospho-D-glycerate + NAD+ <=> 3-Phosphonooxypyruvate + NADH + H+ (R01513, EC 1.1.1.95). Catalysed by D-3-phosphoglycerate dehydrogenase / 2-oxoglutarate reductase: CDL62_17365.
(2) 3-Phosphonooxypyruvate <=> O-Phospho-L-serine. O-Phospho-L-serine + 2-Oxoglutarate <=> 3-Phosphonooxypyruvate + L-Glutamate (R04173, EC 2.6.1.52). Catalysed by phosphoserine aminotransferase: CDL62_17370.
(3) O-Phospho-L-serine => L-Serine. O-Phospho-L-serine + H2O <=> L-Serine + Orthophosphate (R00582, EC 3.1.3.3). Catalysed by phosphoserine phosphatase: serB (CDL62_13355).

## Citrate cycle, first carbon oxidation, oxaloacetate => 2-oxoglutarate (module M00010, complete in this genome)
(1) Oxaloacetate + Acetyl-CoA => Citrate. Citrate + CoA <=> Acetyl-CoA + H2O + Oxaloacetate (R00351, EC 2.3.3.1, 2.3.3.5). Catalysed by citrate synthase: CDL62_04490, CDL62_05565.
(2) Citrate => Isocitrate. Citrate <=> cis-Aconitate + H2O (R01325, EC 4.2.1.3). Catalysed by aconitate hydratase: CDL62_03160. Then: Isocitrate <=> cis-Aconitate + H2O (R01900, EC 4.2.1.3). Catalysed by aconitate hydratase: CDL62_03160. Alternatively: Citrate <=> Isocitrate (R01324, EC 4.2.1.3). Catalysed by aconitate hydratase: CDL62_03160.
(3) Isocitrate => 2-Oxoglutarate. Isocitrate + NADP+ <=> Oxalosuccinate + NADPH + H+ (R01899, EC 1.1.1.42). Catalysed by isocitrate dehydrogenase: icd (CDL62_16165), CDL62_16630. Then: Oxalosuccinate <=> 2-Oxoglutarate + CO2 (R00268, EC 1.1.1.42). Catalysed by isocitrate dehydrogenase: icd, CDL62_16630. Alternatively: Isocitrate + NADP+ <=> 2-Oxoglutarate + CO2 + NADPH + H+ (R00267, EC 1.1.1.42). Catalysed by isocitrate dehydrogenase: icd, CDL62_16630.

## Proline biosynthesis, glutamate => proline (module M00015, complete in this genome)
(1) L-Glutamate => L-Glutamyl 5-phosphate. ATP + L-Glutamate <=> ADP + L-Glutamyl 5-phosphate (R00239, EC 2.7.2.11). Catalysed by glutamate 5-kinase: proB (CDL62_05595).
(2) L-Glutamyl 5-phosphate => L-Glutamate 5-semialdehyde. L-Glutamate 5-semialdehyde + Orthophosphate + NADP+ <=> L-Glutamyl 5-phosphate + NADPH + H+ (R03313, EC 1.2.1.41). Catalysed by glutamate-5-semialdehyde dehydrogenase: CDL62_05590.
(3) L-Glutamate 5-semialdehyde => (S)-1-Pyrroline-5-carboxylate. L-Glutamate 5-semialdehyde <=> (S)-1-Pyrroline-5-carboxylate + H2O (R03314). Non-enzymatic.
(4) (S)-1-Pyrroline-5-carboxylate => L-Proline. L-Proline + NADP+ <=> (S)-1-Pyrroline-5-carboxylate + NADPH + H+ (R01251, EC 1.5.1.2). Catalysed by pyrroline-5-carboxylate reductase: proC (CDL62_05600).

## Arginine biosynthesis, ornithine => arginine (module M00844, complete in this genome)
(1) Carbamoyl phosphate + L-Ornithine => L-Citrulline. Carbamoyl phosphate + L-Ornithine <=> Orthophosphate + L-Citrulline (R01398, EC 2.1.3.3). Catalysed by ornithine carbamoyltransferase: argF (CDL62_18080).
(2) L-Citrulline + L-Aspartate => N-(L-Arginino)succinate. ATP + L-Citrulline + L-Aspartate <=> AMP + Diphosphate + N-(L-Arginino)succinate (R01954, EC 6.3.4.5). Catalysed by argininosuccinate synthase: CDL62_05620.
(3) N-(L-Arginino)succinate => L-Arginine + Fumarate. N-(L-Arginino)succinate <=> Fumarate + L-Arginine (R01086, EC 4.3.2.1). Catalysed by argininosuccinate lyase: argH (CDL62_05570).

## Cysteine biosynthesis, serine => cysteine (module M00021, complete in this genome)
(1) L-Serine => O-Acetyl-L-serine. L-Serine + Acetyl-CoA <=> O-Acetyl-L-serine + CoA (R00586, EC 2.3.1.30). Catalysed by serine O-acetyltransferase: CDL62_17425.
(2) O-Acetyl-L-serine + Hydrogen sulfide => L-Cysteine. O-Acetyl-L-serine + Hydrogen sulfide <=> L-Cysteine + Acetate (R00897, EC 2.5.1.47). Catalysed by cysteine synthase: cysK (CDL62_02830).

## Lysine biosynthesis, succinyl-DAP pathway, aspartate => lysine (module M00016, partly present)
(1) L-Aspartate => 4-Phospho-L-aspartate. Reaction R00480 (CDL62_04115, CDL62_05235, CDL62_01900), as in step 1 of module M00527.
(2) 4-Phospho-L-aspartate => L-Aspartate 4-semialdehyde. Reaction R02291 (CDL62_09365), as in step 2 of module M00527.
(3) L-Aspartate 4-semialdehyde => (2S,4S)-4-Hydroxy-2,3,4,5-tetrahydrodipicolinate. Reaction R10147 (CDL62_03500), as in step 3 of module M00527.
(4) (2S,4S)-4-Hydroxy-2,3,4,5-tetrahydrodipicolinate => 2,3,4,5-Tetrahydrodipicolinate. Reaction R04198 (dapB), as in step 4 of module M00527. Alternatively: Reaction R04199 (dapB), as in step 4 of module M00527.
(5) 2,3,4,5-Tetrahydrodipicolinate => N-Succinyl-2-L-amino-6-oxoheptanedioate. Succinyl-CoA + 2,3,4,5-Tetrahydrodipicolinate + H2O <=> CoA + N-Succinyl-2-L-amino-6-oxoheptanedioate (R04365, EC 2.3.1.117). Catalysed by 2,3,4,5-tetrahydropyridine-2,6-dicarboxylate N-succinyltransferase: CDL62_07445.
(6) N-Succinyl-2-L-amino-6-oxoheptanedioate => N-Succinyl-LL-2,6-diaminoheptanedioate. N-Succinyl-LL-2,6-diaminoheptanedioate + 2-Oxoglutarate <=> N-Succinyl-2-L-amino-6-oxoheptanedioate + L-Glutamate (R04475, EC 2.6.1.17). Catalysed by acetylornithine/N-succinyldiaminopimelate aminotransferase: CDL62_05610.
(7) N-Succinyl-LL-2,6-diaminoheptanedioate => LL-2,6-Diaminoheptanedioate. Reaction R02734.
(8) LL-2,6-Diaminoheptanedioate => meso-2,6-Diaminoheptanedioate. Reaction R02735 (CDL62_14185), as in step 6 of module M00527.
(9) meso-2,6-Diaminoheptanedioate => L-Lysine. Reaction R00451 (lysA), as in step 7 of module M00527.

## Methionine biosynthesis, aspartate => homoserine => methionine (module M00017, partly present)
(1) L-Aspartate => 4-Phospho-L-aspartate. Reaction R00480 (CDL62_04115, CDL62_05235, CDL62_01900), as in step 1 of module M00527.
(2) 4-Phospho-L-aspartate => L-Aspartate 4-semialdehyde. Reaction R02291 (CDL62_09365), as in step 2 of module M00527.
(3) L-Aspartate 4-semialdehyde => L-Homoserine. L-Homoserine + NAD+ <=> L-Aspartate 4-semialdehyde + NADH + H+ (R01773, EC 1.1.1.3). Catalysed by homoserine dehydrogenase: CDL62_02875; bifunctional aspartokinase / homoserine dehydrogenase 1: CDL62_01900. Alternatively: L-Homoserine + NADP+ <=> L-Aspartate 4-semialdehyde + NADPH + H+ (R01775, EC 1.1.1.3). Catalysed by homoserine dehydrogenase: CDL62_02875; bifunctional aspartokinase / homoserine dehydrogenase 1: CDL62_01900.
(4) L-Homoserine => O-Succinyl-L-homoserine. Succinyl-CoA + L-Homoserine <=> CoA + O-Succinyl-L-homoserine (R01777, EC 2.3.1.46). Catalysed by homoserine O-succinyltransferase/O-acetyltransferase: CDL62_10105.
(5) O-Succinyl-L-homoserine => L-Cystathionine. Reaction R03260.
(6) From the product of step 3: L-Homoserine => O-Phospho-L-homoserine. Reaction R01771.
(7) O-Phospho-L-homoserine => L-Cystathionine. Reaction R13363.
(8) L-Cystathionine => L-Homocysteine. L-Cystathionine + H2O <=> L-Homocysteine + Ammonia + Pyruvate (R01286, EC 4.4.1.13). Catalysed by cysteine-S-conjugate beta-lyase: CDL62_17225.
(9) L-Homocysteine => L-Methionine. 5-Methyltetrahydrofolate + L-Homocysteine <=> Tetrahydrofolate + L-Methionine (R00946, EC 2.1.1.13). Catalysed by 5-methyltetrahydrofolate--homocysteine methyltransferase: CDL62_06775.

## Arginine biosynthesis, glutamate => acetylcitrulline => arginine (module M00845, partly present)
(1) L-Glutamate => N-Acetyl-L-glutamate. Reaction R00259.
(2) N-Acetyl-L-glutamate => N-Acetyl-L-glutamate 5-phosphate. ATP + N-Acetyl-L-glutamate <=> ADP + N-Acetyl-L-glutamate 5-phosphate (R02649, EC 2.7.2.8). Catalysed by acetylglutamate kinase: argB (CDL62_05580).
(3) N-Acetyl-L-glutamate 5-phosphate => N-Acetyl-L-glutamate 5-semialdehyde. N-Acetyl-L-glutamate 5-semialdehyde + Orthophosphate + NADP+ <=> N-Acetyl-L-glutamate 5-phosphate + NADPH + H+ (R03443, EC 1.2.1.38). Catalysed by N-acetyl-gamma-glutamyl-phosphate reductase: CDL62_05615.
(4) N-Acetyl-L-glutamate 5-semialdehyde => N-Acetylornithine. N-Acetylornithine + 2-Oxoglutarate <=> N-Acetyl-L-glutamate 5-semialdehyde + L-Glutamate (R02283, EC 2.6.1.11). Catalysed by acetylornithine/N-succinyldiaminopimelate aminotransferase: CDL62_05610.
(5) N-Acetylornithine + Carbamoyl phosphate => N-Acetyl-L-citrulline. Reaction R07245.
(6) N-Acetyl-L-citrulline => L-Citrulline. N-Acetyl-L-citrulline + H2O <=> Acetate + L-Citrulline (R09107, EC 3.5.1.16). Catalysed by acetylornithine deacetylase: CDL62_05575.
(7) L-Citrulline + L-Aspartate => N-(L-Arginino)succinate. Reaction R01954 (CDL62_05620), as in step 2 of module M00844.
(8) N-(L-Arginino)succinate => L-Arginine + Fumarate. Reaction R01086 (argH), as in step 3 of module M00844.

## Shikimate pathway, phosphoenolpyruvate + erythrose-4P => chorismate (module M00022, partly present)
(1) Phosphoenolpyruvate + D-Erythrose 4-phosphate => 2-Dehydro-3-deoxy-D-arabino-heptonate 7-phosphate. Reaction R01826.
(2) 2-Dehydro-3-deoxy-D-arabino-heptonate 7-phosphate => 3-Dehydroquinate. 2-Dehydro-3-deoxy-D-arabino-heptonate 7-phosphate <=> 3-Dehydroquinate + Orthophosphate (R03083, EC 4.2.3.4). Catalysed by 3-dehydroquinate synthase: aroB (CDL62_10665).
(3) 3-Dehydroquinate => 3-Dehydroshikimate. 3-Dehydroquinate <=> 3-Dehydroshikimate + H2O (R03084, EC 4.2.1.10). Catalysed by 3-dehydroquinate dehydratase II: aroQ (CDL62_17535).
(4) 3-Dehydroshikimate => Shikimate. Reaction R02413.
(5) Shikimate => Shikimate 3-phosphate. ATP + Shikimate <=> ADP + Shikimate 3-phosphate (R02412, EC 2.7.1.71). Catalysed by shikimate kinase: CDL62_06445.
(6) Shikimate 3-phosphate => 5-O-(1-Carboxyvinyl)-3-phosphoshikimate. Phosphoenolpyruvate + Shikimate 3-phosphate <=> Orthophosphate + 5-O-(1-Carboxyvinyl)-3-phosphoshikimate (R03460, EC 2.5.1.19). Catalysed by 3-phosphoshikimate 1-carboxyvinyltransferase: CDL62_10660.
(7) 5-O-(1-Carboxyvinyl)-3-phosphoshikimate => Chorismate. 5-O-(1-Carboxyvinyl)-3-phosphoshikimate <=> Chorismate + Orthophosphate (R01714, EC 4.2.3.5). Catalysed by chorismate synthase: CDL62_18035.

## Histidine biosynthesis, PRPP => histidine (module M00026, partly present)
(1) 5-Phospho-alpha-D-ribose 1-diphosphate => 1-(5-Phospho-D-ribosyl)-ATP. 1-(5-Phospho-D-ribosyl)-ATP + Diphosphate <=> ATP + 5-Phospho-alpha-D-ribose 1-diphosphate (R01071, EC 2.4.2.17). Catalysed by ATP phosphoribosyltransferase: CDL62_05740.
(2) 1-(5-Phospho-D-ribosyl)-ATP => Phosphoribosyl-AMP. Reaction R04035.
(3) Phosphoribosyl-AMP => 5-(5-Phospho-D-ribosylaminoformimino)-1-(5-phosphoribosyl)-imidazole-4-carboxamide. Reaction R04037.
(4) 5-(5-Phospho-D-ribosylaminoformimino)-1-(5-phosphoribosyl)-imidazole-4-carboxamide => N-(5'-Phospho-D-1'-ribulosylformimino)-5-amino-1-(5''-phospho-D-ribosyl)-4-imidazolecarboxamide. Reaction R04640.
(5) N-(5'-Phospho-D-1'-ribulosylformimino)-5-amino-1-(5''-phospho-D-ribosyl)-4-imidazolecarboxamide => D-erythro-1-(Imidazol-4-yl)glycerol 3-phosphate. N-(5'-Phospho-D-1'-ribulosylformimino)-5-amino-1-(5''-phospho-D-ribosyl)-4-imidazolecarboxamide + L-Glutamine <=> D-erythro-1-(Imidazol-4-yl)glycerol 3-phosphate + 1-(5'-Phosphoribosyl)-5-amino-4-imidazolecarboxamide + L-Glutamate (R04558, EC 4.3.2.10). Catalysed by imidazole glycerol-phosphate synthase subunit HisF: CDL62_04745; imidazole glycerol-phosphate synthase subunit HisH: hisH (CDL62_04735).
(6) D-erythro-1-(Imidazol-4-yl)glycerol 3-phosphate => 3-(Imidazol-4-yl)-2-oxopropyl phosphate. D-erythro-1-(Imidazol-4-yl)glycerol 3-phosphate <=> 3-(Imidazol-4-yl)-2-oxopropyl phosphate + H2O (R03457, EC 4.2.1.19). Catalysed by imidazoleglycerol-phosphate dehydratase / histidinol-phosphatase: CDL62_05720.
(7) 3-(Imidazol-4-yl)-2-oxopropyl phosphate => L-Histidinol phosphate. L-Histidinol phosphate + 2-Oxoglutarate <=> 3-(Imidazol-4-yl)-2-oxopropyl phosphate + L-Glutamate (R03243, EC 2.6.1.9). Catalysed by histidinol-phosphate aminotransferase: hisC (CDL62_05730).
(8) L-Histidinol phosphate => L-Histidinol. L-Histidinol phosphate + H2O <=> L-Histidinol + Orthophosphate (R03013, EC 3.1.3.15). Catalysed by imidazoleglycerol-phosphate dehydratase / histidinol-phosphatase: CDL62_05720; histidinol-phosphatase (PHP family): CDL62_16090.
(9) L-Histidinol => L-Histidinal. L-Histidinol + NAD+ <=> L-Histidinal + NADH + H+ (R03012, EC 1.1.1.23). Catalysed by histidinol dehydrogenase: hisD (CDL62_05735).
(10) L-Histidinal => L-Histidine. L-Histidinal + H2O + NAD+ <=> L-Histidine + NADH + H+ (R01163, EC 1.1.1.23). Catalysed by histidinol dehydrogenase: hisD.

## Pentose phosphate pathway, non-oxidative phase, fructose-6P => ribose-5P (module M00007, partly present)
(1) D-Fructose 6-phosphate + D-Glyceraldehyde 3-phosphate <=> D-Erythrose 4-phosphate + D-Xylulose 5-phosphate (R01067, EC 2.2.1.1). Catalysed by transketolase: CDL62_07215.
(2) D-Erythrose 4-phosphate + D-Fructose 6-phosphate <=> Sedoheptulose 7-phosphate + D-Glyceraldehyde 3-phosphate. Reaction R08575.
(3) Sedoheptulose 7-phosphate + D-Glyceraldehyde 3-phosphate <=> D-Ribose 5-phosphate + D-Xylulose 5-phosphate (R01641, EC 2.2.1.1). Catalysed by transketolase: CDL62_07215.
(4) D-Xylulose 5-phosphate <=> D-Ribulose 5-phosphate. D-Ribulose 5-phosphate <=> D-Xylulose 5-phosphate (R01529, EC 5.1.3.1). Catalysed by ribulose-phosphate 3-epimerase: CDL62_03815.
(5) D-Ribulose 5-phosphate <=> D-Ribose 5-phosphate. D-Ribose 5-phosphate <=> D-Ribulose 5-phosphate (R01056, EC 5.3.1.6). Catalysed by ribose 5-phosphate isomerase B: rpiB (CDL62_07830).

## Phenylalanine biosynthesis, chorismate => phenylpyruvate => phenylalanine (module M00024, partly present)
(1) Chorismate <=> Prephenate (R01715, EC 5.4.99.5). Catalysed by chorismate mutase: CDL62_02660.
(2) Prephenate => Phenylpyruvate. Prephenate <=> Phenylpyruvate + H2O + CO2 (R01373, EC 4.2.1.51). Catalysed by prephenate dehydratase: CDL62_02670.
(3) Phenylpyruvate => L-Phenylalanine. L-Phenylalanine + 2-Oxoglutarate <=> Phenylpyruvate + L-Glutamate (R00694, EC 2.6.1.1, 2.6.1.9). Catalysed by aspartate aminotransferase: CDL62_05340; histidinol-phosphate aminotransferase: hisC.

## Formaldehyde assimilation, ribulose monophosphate pathway (module M00345, partly present)
(1) D-Ribulose 5-phosphate + Formaldehyde <=> D-arabino-Hex-3-ulose 6-phosphate. Reaction R05338.
(2) D-arabino-Hex-3-ulose 6-phosphate <=> D-Fructose 6-phosphate. Reaction R05339.
(3) D-Fructose 6-phosphate <=> D-Fructose 1,6-bisphosphate. ATP + D-Fructose 6-phosphate <=> ADP + D-Fructose 1,6-bisphosphate (R00756, EC 2.7.1.11). Catalysed by ATP-dependent phosphofructokinase / diphosphate-dependent phosphofructokinase: CDL62_08045.
(4) D-Fructose 1,6-bisphosphate <=> D-Glyceraldehyde 3-phosphate. D-Fructose 1,6-bisphosphate <=> Glycerone phosphate + D-Glyceraldehyde 3-phosphate (R01068, EC 4.1.2.13). Catalysed by fructose-bisphosphate aldolase, class II: fba (CDL62_11865).

## Further reactions
* L-2-Amino-6-oxoheptanedioate => meso-2,6-Diaminoheptanedioate. meso-2,6-Diaminoheptanedioate + NADP+ + H2O <=> L-2-Amino-6-oxoheptanedioate + Ammonia + NADPH + H+ (R02755, EC 1.4.1.16). Catalysed by diaminopimelate dehydrogenase: CDL62_00300.
* L-Threonine => 2-Oxobutanoate. L-Threonine <=> 2-Oxobutanoate + Ammonia (R00996, EC 4.3.1.19). Catalysed by threonine dehydratase: CDL62_04670.
* L-Methionine => S-Adenosyl-L-methionine. Orthophosphate + Diphosphate + S-Adenosyl-L-methionine <=> ATP + L-Methionine + H2O (R00177, EC 2.5.1.6). Catalysed by S-adenosylmethionine synthetase: CDL62_08675.
* N-Acetylornithine => L-Ornithine. N-Acetylornithine + H2O <=> Acetate + L-Ornithine (R00669, EC 3.5.1.16). Catalysed by acetylornithine deacetylase: CDL62_05575.
* O-Phospho-L-homoserine => L-Threonine. O-Phospho-L-homoserine + H2O <=> L-Threonine + Orthophosphate (R01466, EC 4.2.3.1). Catalysed by threonine synthase: CDL62_16535.
* 3-(4-Hydroxyphenyl)pyruvate => L-Tyrosine. L-Tyrosine + 2-Oxoglutarate <=> 3-(4-Hydroxyphenyl)pyruvate + L-Glutamate (R00734, EC 2.6.1.1, 2.6.1.9). Catalysed by aspartate aminotransferase: CDL62_05340; histidinol-phosphate aminotransferase: hisC.
* L-Arogenate => L-Phenylalanine. L-Arogenate <=> L-Phenylalanine + H2O + CO2 (R00691, EC 4.2.1.51). Catalysed by prephenate dehydratase: CDL62_02670.
* D-Ribose 5-phosphate => 5-Phospho-alpha-D-ribose 1-diphosphate. ATP + D-Ribose 5-phosphate <=> AMP + 5-Phospho-alpha-D-ribose 1-diphosphate (R01049, EC 2.7.6.1). Catalysed by ribose-phosphate pyrophosphokinase: CDL62_05250.
* Pyruvate => Oxaloacetate. ATP + Pyruvate + HCO3- <=> ADP + Orthophosphate + Oxaloacetate (R00344, EC 6.4.1.1). Catalysed by pyruvate carboxylase subunit B: CDL62_18410.
* 3-Methyl-2-oxobutanoic acid => alpha-Isopropylmalate. alpha-Isopropylmalate + CoA <=> Acetyl-CoA + 3-Methyl-2-oxobutanoic acid + H2O (R01213, EC 2.3.3.13). Catalysed by 2-isopropylmalate synthase: CDL62_07375.
* alpha-Isopropylmalate => (2R,3S)-3-Isopropylmalate. (2R,3S)-3-Isopropylmalate <=> alpha-Isopropylmalate (R10170, EC 4.2.1.33). Catalysed by 3-isopropylmalate/(R)-2-methylmalate dehydratase large subunit: leuC; 3-isopropylmalate/(R)-2-methylmalate dehydratase small subunit: leuD.
* (2R,3S)-3-Isopropylmalate => 4-Methyl-2-oxopentanoate. (2R,3S)-3-Isopropylmalate + NAD+ <=> 4-Methyl-2-oxopentanoate + CO2 + NADH + H+ (R10052, EC 1.1.1.85). Catalysed by 3-isopropylmalate dehydrogenase: leuB.
* L-Aspartate <=> Oxaloacetate. L-Aspartate + 2-Oxoglutarate <=> Oxaloacetate + L-Glutamate (R00355, EC 2.6.1.1). Catalysed by aspartate aminotransferase: CDL62_05340.
* L-Aspartate => L-Asparagine. ATP + L-Aspartate + Ammonia <=> AMP + Diphosphate + L-Asparagine (R00483, EC 6.3.1.1). Catalysed by aspartate--ammonia ligase: CDL62_18075.
* L-Aspartate => L-Asparagine. ATP + L-Aspartate + L-Glutamine + H2O <=> AMP + Diphosphate + L-Asparagine + L-Glutamate (R00578, EC 6.3.5.4). Catalysed by asparagine synthase (glutamine-hydrolysing): CDL62_11345, CDL62_16880.
* L-Glutamate => L-Glutamine. ATP + L-Glutamate + Ammonia <=> ADP + Orthophosphate + L-Glutamine (R00253, EC 6.3.1.2). Catalysed by glutamine synthetase: CDL62_11360.
* L-Glutamine => L-Glutamate. 2 L-Glutamate + NADP+ <=> L-Glutamine + 2-Oxoglutarate + NADPH + H+ (R00114, EC 1.4.1.13). Catalysed by glutamate synthase (NADPH) large chain: CDL62_11350; glutamate synthase (NADPH) small chain: gltA (CDL62_00050), CDL62_11355.
* L-Threonine <=> Glycine. L-Threonine <=> Glycine + Acetaldehyde (R00751, EC 4.1.2.48). Catalysed by threonine aldolase: CDL62_16730.
* Glycine <=> L-Serine. 5,10-Methylenetetrahydrofolate + Glycine + H2O <=> Tetrahydrofolate + L-Serine (R00945, EC 2.1.2.1). Catalysed by glycine hydroxymethyltransferase: glyA (CDL62_12655).
* L-Serine => Pyruvate. L-Serine <=> Pyruvate + Ammonia (R00220, EC 4.3.1.19). Catalysed by threonine dehydratase: CDL62_04670.
* (S)-1-Pyrroline-5-carboxylate => L-Proline. L-Proline + NAD+ <=> (S)-1-Pyrroline-5-carboxylate + NADH + H+ (R01248, EC 1.5.1.2). Catalysed by pyrroline-5-carboxylate reductase: proC.
* O-Phospho-L-serine => L-Cysteine. O-Phospho-L-serine + Hydrogen sulfide <=> L-Cysteine + Orthophosphate (R07274, EC 2.5.1.47). Catalysed by cysteine synthase: cysK.
* L-Histidinol => L-Histidine. L-Histidinol + 2 NAD+ + H2O <=> L-Histidine + 2 NADH + 2 H+ (R01158, EC 1.1.1.23). Catalysed by histidinol dehydrogenase: hisD.
* L-Leucine <=> 4-Methyl-2-oxopentanoate. L-Leucine + 2-Oxoglutarate <=> 4-Methyl-2-oxopentanoate + L-Glutamate (R01090, EC 2.6.1.42). Catalysed by branched-chain amino acid aminotransferase: CDL62_08225, CDL62_18425.

## Modules complete in this genome
* Lysine biosynthesis, DAP dehydrogenase pathway, aspartate => lysine (M00526)
* Lysine biosynthesis, DAP aminotransferase pathway, aspartate => lysine (M00527)
* Valine/isoleucine biosynthesis, pyruvate => valine / 2-oxobutanoate => isoleucine (M00019)
* Serine biosynthesis, glycerate-3P => serine (M00020)
* Cysteine biosynthesis, serine => cysteine (M00021)
* Tryptophan biosynthesis, chorismate => tryptophan (M00023)
* Citrate cycle, first carbon oxidation, oxaloacetate => 2-oxoglutarate (M00010)
* Glycolysis, core module involving three-carbon compounds (M00002)
* PRPP biosynthesis, ribose-5P => PRPP (M00005)
* Proline biosynthesis, glutamate => proline (M00015)
* Isoleucine biosynthesis, pyruvate => 2-oxobutanoate (M00535)
* Isoleucine biosynthesis, threonine => 2-oxobutanoate => isoleucine (M00570)
* Leucine biosynthesis, 2-oxoisovalerate => 2-oxoisocaproate (M00432)
* Arginine biosynthesis, ornithine => arginine (M00844)
